263.91 (emmamglass/Bacterial_Pathogens_GENRE_Database): Amino sugar and nucleotide sugar metabolism
Organism: Francisella tularensis
17 reactions and 26 genes.
The model file names no subsystems; reactions are grouped by the subsystem or pathway that their identifiers have in BiGG, VMH, KEGG or MetaCyc, so a group may be only a fragment of its pathway.
Identifiers like splb:SFPGR_28630 are KEGG genes, often of other species, which seem to stand in for this genome's matching genes.

- Undecaprenylphosphate + UDP-L-Ara4FN + H+ <-> Undecaprenyl phosphate alpha-L-Ara4FN + UDP in the cytosol. Udp-4-Deoxy-4-Formamido-L-Arabinose:Undecaprenyl-Phosphate 4-Deoxy-4-Formamido-L-Arabinosyltransferase (EC 2.4.2.-, 2.7.8.30), encoded by splb:SFPGR_28630 or dbr:Deba_2097.
- H2O <-> N-Acetyl-D-glucosaminide in the cytosol. [1,4-(N-Acetyl-beta-D-glucosaminyl)]n glycanohydrolase (EC 3.2.1.14), encoded by frc:KX01_1037 or fpz:LA55_641 or frf:LO80_08980 or fto:X557_07835 or ftl:FTL_0093 or sanw:G7063_13800 or roc:HF520_08005 or frt:F7308_1710 or fad:CDH04_06110.
- H2O -> N-Acetyl-beta-D-glucosamine in the cytosol. [1,4-(N-Acetyl-beta-D-glucosaminyl)]n glycanohydrolase (EC 3.2.1.14), encoded by frc:KX01_1037 or fpz:LA55_641 or frf:LO80_08980 or fto:X557_07835 or ftl:FTL_0093 or sanw:G7063_13800 or roc:HF520_08005 or frt:F7308_1710 or fad:CDH04_06110.
- Chitobiose + H2O <-> 2 N-Acetyl-beta-D-glucosamine in the cytosol. chitobiose N-acetylglucosaminohydrolase (EC 3.2.1.52), encoded by fnl:M973_06490 or frt:F7308_1204 or ftw:FTW_0821 or fth:FTH_0545.
- CDP-4-dehydro-3,6-dideoxy-D-glucose + H2O + NAD <-> CDP-4-dehydro-6-deoxy-D-glucose + NADH + H+ in the cytosol. CDP-4-dehydro-3,6-dideoxy-D-glucose:NAD+ 3-oxydoreductase (EC 1.17.1.1), encoded by nax:HC341_00730 or afr:AFE_0252.
- H2O + NADP + CDP-4-dehydro-3,6-dideoxy-D-glucose <-> NADPH + H+ + CDP-4-dehydro-6-deoxy-D-glucose in the cytosol. CDP-4-dehydro-3,6-dideoxy-D-glucose:NADP+ 3-oxydoreductase (EC 1.17.1.1), encoded by nax:HC341_00730 or afr:AFE_0252.
- 2-acetamido-3-O-[(1R)-1-carboxylatoethyl]-2-deoxy-6-O-phosphonato-beta-D-glucopyranose + H2O <-> D-Lactate + N-Acetyl-D-glucosamine 6-phosphate in the cytosol. N-Acetylmuramate 6-Phosphate Hydro-Lyase (N-Acetyl-D-Glucosamine 6-Phosphate Forming) (EC 4.2.1.126), encoded by fto:X557_01600.
- H2O + N-Acetyl-D-glucosamine 6-phosphate <-> Acetate + D-Glucosamine phosphate in the cytosol. N-Acetyl-D-glucosamine-6-phosphate amidohydrolase (EC 3.5.1.25), encoded by fto:X557_04195.
- D-Glucosamine phosphate <-> D-Glucosamine1-phosphate in the cytosol. Phosphoglucosamine Mutase (EC 5.4.2.10), encoded by ftl:FTL_1781.
- Acetyl-CoA + D-Glucosamine1-phosphate -> CoA + H+ + N-Acetyl-D-glucosamine1-phosphate in the cytosol. Glucosamine-1-Phosphate N-Acetyltransferase (EC 2.3.1.157), encoded by ftu:FTT_0387.
- N-Acetyl-D-glucosamine1-phosphate + UTP <-> PPi + UDP-N-acetylglucosamine in the cytosol. Udp-N-Acetylglucosamine Diphosphorylase (EC 2.7.7.23), encoded by ftu:FTT_0387.
- UDP-N-acetylglucosamine -> UDP-2-acetamido-2,6-dideoxy-beta-L-arabino-4-hexulose + H2O in the cytosol. Udp-N-Acetylglucosamine Hydro-Lyase (Inverting; Udp-2-Acetamido-2,6-Dideoxy-Beta-L-Arabino-Hexos-4-Ulose-Forming) (EC 4.2.1.115), encoded by gah:GAH_01467.
- UDP-N-acetylglucosamine <-> UDP-N-acetyl-D-galactosamine in the cytosol. UDP-N-acetyl-D-glucosamine 4-epimerase (EC 5.1.3.2, 5.1.3.7), encoded by ftl:FTL_0597.
- H2O + 2 NAD + UDP-N-acetyl-D-galactosamine <-> UDP-N-acetyl-D-galactosaminuronic acid + 2 NADH + 3 H+ in the cytosol. rxn04703 (EC 1.1.1.-), encoded by ftl:FTL_0596.
- UDP-N-acetylglucosamine + Phosphoenolpyruvate -> UDP-N-acetylglucosamine enolpyruvate + Phosphate in the cytosol. Phosphoenolpyruvate:Udp-N-Acetyl-D-Glucosamine 1-Carboxyvinyl-Transferase (EC 2.5.1.7), encoded by ftl:FTL_0413.
- NADP + UDP-MurNAc <-> UDP-N-acetylglucosamine enolpyruvate + NADPH + H+ in the cytosol. UDP-N-acetylmuramate:NADP+ oxidoreductase (EC 1.1.1.158, 1.3.1.98), encoded by ftw:FTW_0742.
- UDP-MurNAc + NAD <-> NADH + H+ + UDP-N-acetylglucosamine enolpyruvate in the cytosol. UDP-N-acetylmuramate:NADP+ oxidoreductase (EC 1.1.1.158, 1.3.1.98), encoded by ftw:FTW_0742.